Gut microbiome atlas model msp_1286: Arginine and proline metabolism
Organism: [Acidaminococcus] sp. CAG:917 (metagenomic species pangenome msp_1286)
13 reactions.
The model file names no subsystems; reactions are grouped by the subsystem or pathway that their identifiers have in BiGG, VMH, KEGG or MetaCyc, so a group may be only a fragment of its pathway.

1. L-Arginine carboxy-lyase (rxn00405), EC 4.1.1.19
   L-Arginine + H+ → CO2 + Agmatine  (cytosol)

2. alpha-Aminobutyryl histidine hydrolase (rxn01464), EC 3.4.13.3
   H2O + Homocarnosine ⇌ L-Histidine + GABA  (cytosol)

3. N2-Acetyl-L-ornithine:2-oxoglutarate aminotransferase (rxn01637), EC 2.6.1.11
   2-Oxoglutarate + N-Acetylornithine ⇌ L-Glutamate + 2-Acetamido-5-oxopentanoate  (cytosol)

4. ATP:L-glutamate 5-phosphotransferase (rxn00179), EC 2.7.2.11
   ATP + L-Glutamate + H+ ⇌ ADP + L-Glutamyl 5-phosphate  (cytosol)

5. L-Glutamate-5-semialdehyde:NADP+ 5-oxidoreductase (phosphorylationg) (rxn02373), EC 1.2.1.41
   NADP + Phosphate + L-Glutamate5-semialdehyde ⇌ NADPH + L-Glutamyl 5-phosphate  (cytosol)

6. Acetyl-CoA:L-glutamate N-acetyltransferase (rxn00192), EC 2.3.1.1
   Acetyl-CoA + L-Glutamate → CoA + H+ + N-Acetyl-L-glutamate  (cytosol)

7. N2-Acetyl-L-ornithine:L-glutamate N-acetyltransferase (rxn01636), EC 2.3.1.35
   L-Glutamate + N-Acetylornithine ⇌ Ornithine + N-Acetyl-L-glutamate  (cytosol)

8. L-Ornithine carboxy-lyase (rxn00470), EC 4.1.1.17
   Ornithine + H+ → CO2 + Putrescine  (cytosol)

9. Acetyl-CoA:alkane-alpha,omega-diamine N-acetyltransferase (rxn00855), EC 2.3.1.57
   Acetyl-CoA + Putrescine → CoA + H+ + N-Acetylputrescine  (cytosol)

10. Carbamoyl-phosphate:L-ornithine carbamoyltransferase (rxn01019), EC 2.1.3.3
   Ornithine + Carbamoylphosphate → Phosphate + 2 H+ + Citrulline  (cytosol)

11. L-Arginine,NADPH:oxygen oxidoreductase (nitric-oxide-forming) (rxn14058), EC 1.14.13.39
   3 NADPH + 4 O2 + 2 L-Arginine + 3 H+ ⇌ 4 H2O + 3 NADP + 2 Citrulline + 2 NO  (cytosol)

12. ATP:N-acetyl-L-glutamate 5-phosphotransferase (rxn01917), EC 2.7.2.8
   ATP + H+ + N-Acetyl-L-glutamate ⇌ ADP + n-acetylglutamyl-phosphate  (cytosol)

13. N-Acetyl-L-glutamate-5-semialdehyde:NADP+ 5-oxidoreductase (rxn02465), EC 1.2.1.38
   NADP + Phosphate + 2-Acetamido-5-oxopentanoate ⇌ NADPH + n-acetylglutamyl-phosphate  (cytosol)